One subsystem of AGORA2 Salmonella enterica subsp enterica serovar Dublin str UC16, a genome-scale metabolic model of Salmonella enterica subsp enterica serovar Dublin str UC16, version 2.01: 12 reactions and 13 genes.

- D-2,3-Diketo 4-deoxy-epi-inositol + H2O → 5-Deoxy glucuronic acid + H+ in the cytosol. D-2,3-Dikety 4-deoxy-epi-inisitol dehydratase (EC 3.7.1.22), encoded by A670_RS10415.
- H2O + 1-phosphatidyl-1D-myo-inositol 3,4-bisphosphate(5-) → 1-phosphatidyl-1D-myo-inositol 3-phosphate(3-) + phosphate in the cytosol. 1-Phosphatidyl-1D-Myo-Inositol-3, 4-Bisphosphate 4-Phosphohydrolase (EC 3.1.3.66), encoded by A670_RS14355.
- H2O + 1-phosphatidyl-1D-myo-inositol 3,4-bisphosphate(5-) → 1-phosphatidyl-1D-myo-inositol 4-phosphate(3-) + phosphate in the cytosol. Phosphatidylinositol-3, 4, 5-Trisphosphate 3-Phosphatase (EC 3.1.3.67), encoded by WP_000106854.1.
- ATP + 1-phosphatidyl-1D-myo-inositol 4-phosphate(3-) ⇌ ADP + H+ + phosphatidylinositol 4,5-bisphosphate in the cytosol. ATP:1-phosphatidyl-1D-myo-inositol-4-phosphate 5-phosphotransferase, encoded by WP_000983565.1 or WP_000818621.1.
- H2O + 1-phosphatidyl-1D-myo-inositol 3,4,5-trisphosphate(7-) ⇌ phosphatidylinositol 4,5-bisphosphate + phosphate in the cytosol. Phosphatidylinositol-3,4,5-trisphosphate 3-phosphohydrolase, encoded by WP_000948784.1.
- H2O + 1D-myo-Inositol 1,3-bisphosphate → 1D-myo-inositol 1-phosphate(2-) + phosphate in the cytosol. Inositol-1, 3-Bisphosphate 3-Phosphatase (EC 3.1.3.64), encoded by WP_000106854.1.
- H2O + 1D-myo-inositol 1-phosphate(2-) → myo-inositol + phosphate in the cytosol. Myo-Inositol 1-Phosphatase (EC 3.1.3.25), encoded by A670_RS09735.
- ATP + 1D-myo-inositol 1,4,5-trisphosphate(6-) → ADP + H+ + 1D-myo-inositol 1,3,4,5-tetrakisphosphate(8-) in the cytosol. Inositol-1, 4, 5-Trisphosphate 3-Kinase, encoded by A670_RS28940 or WP_000561699.1.
- H2O + 1D-myo-Inositol 3,4-bisphosphate → 1D-myo-inositol 3-phosphate(2-) + phosphate in the cytosol. Inositol-3, 4-Bisphosphate 4-Phosphatase (EC 3.1.3.66), encoded by A670_RS14355.
- H2O + 1D-myo-inositol 3-phosphate(2-) → myo-inositol + phosphate in the cytosol. Myo-Inositol 3-Phosphatase (EC 3.1.3.25), encoded by A670_RS09735.
- H2O + 1D-myo-inositol 4-phosphate(2-) → myo-inositol + phosphate in the cytosol. Myo-Inositol 4-Phosphatase (EC 3.1.3.25), encoded by A670_RS09735.
- H2O + myo-inositol hexakisphosphate(12-) ⇌ myo-inositol 1,3,4,5,6-pentakisphosphate(10-) + phosphate in the cytosol. myo-Inositol-hexakisphosphate 6-phosphohydrolase, encoded by A670_RS08815 or A670_RS29845 or A670_RS25640 or WP_001132983.1.

Subsystem: Inositol phosphate metabolism